One subsystem of P1_G12 (Mvgnu/glyclact), a genome-scale metabolic model of an organism or community that the file does not name: 282 reactions and 17 genes (part 1 of 3).
The model file names no subsystems; reactions are grouped by the subsystem or pathway that their identifiers have in BiGG, VMH, KEGG or MetaCyc, so a group may be only a fragment of its pathway.

- (R)-Propane-1,2-diol [extracellular space] <=> (R)-Propane-1,2-diol [periplasm]. (R)-Propane-1,2-diol transport via diffusion (extracellular to periplasm), encoded by KJGGLKMO_00599 or KJGGLKMO_00713 or KJGGLKMO_01478 or KJGGLKMO_01652 or KJGGLKMO_03234 or KJGGLKMO_03649.
- (S)-Propane-1,2-diol [extracellular space] <=> (S)-Propane-1,2-diol [periplasm]. (S)-Propane-1,2-diol transport via diffusion (extracellular to periplasm), encoded by KJGGLKMO_00599 or KJGGLKMO_00713 or KJGGLKMO_01478 or KJGGLKMO_01652 or KJGGLKMO_03234 or KJGGLKMO_03649.
- 2',3'-Cyclic AMP [extracellular space] <=> 2',3'-Cyclic AMP [periplasm]. 23cAMP transport via diffusion (extracellular to periplasm), encoded by KJGGLKMO_00599 or KJGGLKMO_00713 or KJGGLKMO_01128 or KJGGLKMO_01478 or KJGGLKMO_01652 or KJGGLKMO_03234 or KJGGLKMO_03649.
- 2',3'-Cyclic CMP [extracellular space] <=> 2',3'-Cyclic CMP [periplasm]. 23cCMP transport via diffusion (extracellular to periplasm), encoded by KJGGLKMO_00599 or KJGGLKMO_00713 or KJGGLKMO_01128 or KJGGLKMO_01478 or KJGGLKMO_01652 or KJGGLKMO_03234 or KJGGLKMO_03649.
- 2',3'-Cyclic GMP [extracellular space] <=> 2',3'-Cyclic GMP [periplasm]. 23cGMP transport via diffusion (extracellular to periplasm), encoded by KJGGLKMO_00599 or KJGGLKMO_00713 or KJGGLKMO_01128 or KJGGLKMO_01478 or KJGGLKMO_01652 or KJGGLKMO_03234 or KJGGLKMO_03649.
- 2',3'-Cyclic UMP [extracellular space] <=> 2',3'-Cyclic UMP [periplasm]. 23cUMP transport via diffusion (extracellular to periplasm), encoded by KJGGLKMO_00599 or KJGGLKMO_00713 or KJGGLKMO_01128 or KJGGLKMO_01478 or KJGGLKMO_01652 or KJGGLKMO_03234 or KJGGLKMO_03649.
- 2,3-diaminopropionate [extracellular space] <=> 2,3-diaminopropionate [periplasm]. 2,3-diaminopropionate transport via diffusion, encoded by KJGGLKMO_00599 or KJGGLKMO_00713 or KJGGLKMO_01128 or KJGGLKMO_01478 or KJGGLKMO_01652 or KJGGLKMO_03234 or KJGGLKMO_03649.
- Meso-2,6-Diaminoheptanedioate [extracellular space] <=> Meso-2,6-Diaminoheptanedioate [periplasm]. Meso-2,6-Diaminoheptanedioate transport via diffusion (extracellular to periplasm), encoded by KJGGLKMO_00599 or KJGGLKMO_00713 or KJGGLKMO_01128 or KJGGLKMO_01478 or KJGGLKMO_01652 or KJGGLKMO_03234 or KJGGLKMO_03649.
- D-Glycerate 2-phosphate [extracellular space] <=> D-Glycerate 2-phosphate [periplasm]. D Glycerate 2 phosphate transport via diffusion extracellular to periplasm, encoded by KJGGLKMO_00713 or KJGGLKMO_01478 or KJGGLKMO_01652 or KJGGLKMO_03649.
- 3,4-Dihydroxyphenylacetaldehyde [extracellular space] <=> 3,4-Dihydroxyphenylacetaldehyde [periplasm]. Dihydroxyphenylacetaldehyde transport via diffusion (extracellular to periplasm), encoded by KJGGLKMO_00599 or KJGGLKMO_00713 or KJGGLKMO_01128 or KJGGLKMO_01478 or KJGGLKMO_01652 or KJGGLKMO_03234 or KJGGLKMO_03649.
- 3 AMP [extracellular space] <=> 3 AMP [periplasm]. 3AMP transport via diffusion (extracellular to periplasm), encoded by KJGGLKMO_00599 or KJGGLKMO_00713 or KJGGLKMO_01128 or KJGGLKMO_01478 or KJGGLKMO_01652 or KJGGLKMO_03234 or KJGGLKMO_03649.
- 3 CMP [extracellular space] <=> 3 CMP [periplasm]. 3CMP transport via diffusion (extracellular to periplasm), encoded by KJGGLKMO_00599 or KJGGLKMO_00713 or KJGGLKMO_01128 or KJGGLKMO_01478 or KJGGLKMO_01652 or KJGGLKMO_03234 or KJGGLKMO_03649.
- Guanosine 3 phosphate [extracellular space] <=> Guanosine 3 phosphate [periplasm]. 3GMP transport via diffusion (extracellular to periplasm), encoded by KJGGLKMO_00599 or KJGGLKMO_00713 or KJGGLKMO_01128 or KJGGLKMO_01478 or KJGGLKMO_01652 or KJGGLKMO_03234 or KJGGLKMO_03649.
- L-alanine-D-glutamate-meso-2,6-diaminoheptanedioate [extracellular space] <=> L-alanine-D-glutamate-meso-2,6-diaminoheptanedioate [periplasm]. LalaDgluMdap (tripeptide) transport via diffusion (extracellular to periplasm), encoded by KJGGLKMO_00599 or KJGGLKMO_00713 or KJGGLKMO_01128 or KJGGLKMO_01478 or KJGGLKMO_01652 or KJGGLKMO_03234 or KJGGLKMO_03649.
- 3-Phospho-D-glycerate [extracellular space] <=> 3-Phospho-D-glycerate [periplasm]. 3 Phospho D glycerate transport via diffusion extracellular to periplasm, encoded by KJGGLKMO_00713 or KJGGLKMO_01478 or KJGGLKMO_01652 or KJGGLKMO_03649.
- 3 UMP [extracellular space] <=> 3 UMP [periplasm]. 3UMP transport via diffusion (extracellular to periplasm), encoded by KJGGLKMO_00599 or KJGGLKMO_00713 or KJGGLKMO_01128 or KJGGLKMO_01478 or KJGGLKMO_01652 or KJGGLKMO_03234 or KJGGLKMO_03649.
- 3 Hydroxyphenylacetic acid C8H8O3 [extracellular space] <=> 3 Hydroxyphenylacetic acid C8H8O3 [periplasm]. 3 hydroxyphenylacetic acid transport via diffusion extracellular to periplasm, encoded by KJGGLKMO_00713 or KJGGLKMO_01478 or KJGGLKMO_01652 or KJGGLKMO_03234.
- 4-Hydroxy-benzyl alcohol [extracellular space] <=> 4-Hydroxy-benzyl alcohol [periplasm]. 4-hydroxy-benzyl alcohol transport via diffusion (extracellular to periplasm), encoded by KJGGLKMO_02781 or KJGGLKMO_04355.
- 4-Hydroxyphenylacetaldehyde [extracellular space] <=> 4-Hydroxyphenylacetaldehyde [periplasm]. 4-hydroxyphenylacetaldehyde transport via diffusion (extracellular to periplasm), encoded by KJGGLKMO_00599 or KJGGLKMO_00713 or KJGGLKMO_01128 or KJGGLKMO_01478 or KJGGLKMO_01652 or KJGGLKMO_03234 or KJGGLKMO_03649.
- L-alanine-D-glutamate-meso-2,6-diaminoheptanedioate-D-alanine [extracellular space] <=> L-alanine-D-glutamate-meso-2,6-diaminoheptanedioate-D-alanine [periplasm]. LalaDgluMdapDala (pentapeptide) transport via diffusion (extracellular to periplasm), encoded by KJGGLKMO_00599 or KJGGLKMO_00713 or KJGGLKMO_01128 or KJGGLKMO_01478 or KJGGLKMO_01652 or KJGGLKMO_03234 or KJGGLKMO_03649.
- 5-Dehydro-D-gluconate [extracellular space] <=> 5-Dehydro-D-gluconate [periplasm]. 5-Dehydro-D-gluconate transport via diffusion (extracellular to periplasm), encoded by KJGGLKMO_00599 or KJGGLKMO_00713 or KJGGLKMO_01128 or KJGGLKMO_01478 or KJGGLKMO_01652 or KJGGLKMO_03234 or KJGGLKMO_03649.
- 5-Methylthio-D-ribose [extracellular space] <=> 5-Methylthio-D-ribose [periplasm]. 5-Methylthio-D-ribose transport via proton diffusion (extracellular to periplasm), encoded by KJGGLKMO_00713 or KJGGLKMO_01478 or KJGGLKMO_01652 or KJGGLKMO_03234.
- 4-Aminobutanoate [extracellular space] <=> 4-Aminobutanoate [periplasm]. 4-aminobutyrate transport via diffusion (extracellular to periplasm), encoded by KJGGLKMO_00599 or KJGGLKMO_00713 or KJGGLKMO_01128 or KJGGLKMO_01478 or KJGGLKMO_01652 or KJGGLKMO_03234 or KJGGLKMO_03649.
- Acetoacetate [extracellular space] <=> Acetoacetate [periplasm]. Acetoacetate transport via diffusion (extracellular to periplasm), encoded by KJGGLKMO_00599 or KJGGLKMO_00713 or KJGGLKMO_01478 or KJGGLKMO_01652 or KJGGLKMO_03234 or KJGGLKMO_03649.
- Acetaldehyde [extracellular space] <=> Acetaldehyde [periplasm]. Acetaldehyde transport via diffusion (extracellular to periplasm), encoded by KJGGLKMO_00599 or KJGGLKMO_00713 or KJGGLKMO_01128 or KJGGLKMO_01478 or KJGGLKMO_01652 or KJGGLKMO_03234 or KJGGLKMO_03649.
- N-Acetyl-D-galactosamine 1-phosphate [extracellular space] <=> N-Acetyl-D-galactosamine 1-phosphate [periplasm]. N-acetyl-D-galactosamine 1-phosphate transport via diffusion (extracellular to periplasm), encoded by KJGGLKMO_00599 or KJGGLKMO_00713 or KJGGLKMO_01128 or KJGGLKMO_01478 or KJGGLKMO_01652 or KJGGLKMO_03234 or KJGGLKMO_03649.
- N-Acetyl-D-galactosamine [extracellular space] <=> N-Acetyl-D-galactosamine [periplasm]. N-acetyl-D-galactosamine transport via diffusion (extracellular to periplasm), encoded by KJGGLKMO_00599 or KJGGLKMO_00713 or KJGGLKMO_01128 or KJGGLKMO_01478 or KJGGLKMO_01652 or KJGGLKMO_03234 or KJGGLKMO_03649.
- N-Acetyl-D-glucosamine 1-phosphate [extracellular space] <=> N-Acetyl-D-glucosamine 1-phosphate [periplasm]. N-acetyl-D-glucosamine 1-phosphate transport via diffusion (extracellular to periplasm), encoded by KJGGLKMO_00599 or KJGGLKMO_00713 or KJGGLKMO_01128 or KJGGLKMO_01478 or KJGGLKMO_01652 or KJGGLKMO_03234 or KJGGLKMO_03649.
- N-Acetyl-D-glucosamine [extracellular space] <=> N-Acetyl-D-glucosamine [periplasm]. N-Acetyl-D-glucosamine transport via diffusion (extracellular to periplasm), encoded by KJGGLKMO_00599 or KJGGLKMO_00713 or KJGGLKMO_01128 or KJGGLKMO_01478 or KJGGLKMO_01652 or KJGGLKMO_03234 or KJGGLKMO_03649.
- N-Acetyl-D-mannosamine [extracellular space] <=> N-Acetyl-D-mannosamine [periplasm]. N-acetyl-D-mannosamine transport via diffusion (extracellular to periplasm), encoded by KJGGLKMO_00599 or KJGGLKMO_00713 or KJGGLKMO_01128 or KJGGLKMO_01478 or KJGGLKMO_01652 or KJGGLKMO_03234 or KJGGLKMO_03649.
- N-Acetylmuramate [extracellular space] => N-Acetylmuramate [periplasm]. N-acetylmuramate transport via diffusion (extracellular to periplasm), encoded by KJGGLKMO_00599 or KJGGLKMO_00713 or KJGGLKMO_01128 or KJGGLKMO_01478 or KJGGLKMO_01652 or KJGGLKMO_03234 or KJGGLKMO_03649.
- Cis-Aconitate [extracellular space] <=> Cis-Aconitate [periplasm]. Cisaconitat transport via diffusion extracellular to periplasm, encoded by KJGGLKMO_00713 or KJGGLKMO_01478 or KJGGLKMO_01652 or KJGGLKMO_03649.
- O-Acetyl-L-serine [extracellular space] <=> O-Acetyl-L-serine [periplasm]. O-Acetyl-L-serine transport via diffusion (extracellular to periplasm), encoded by KJGGLKMO_00599 or KJGGLKMO_00713 or KJGGLKMO_01128 or KJGGLKMO_01478 or KJGGLKMO_01652 or KJGGLKMO_03234 or KJGGLKMO_03649.
- Acetate [extracellular space] <=> Acetate [periplasm]. Acetate transport via diffusion (extracellular to periplasm), encoded by KJGGLKMO_00599 or KJGGLKMO_00713 or KJGGLKMO_01128 or KJGGLKMO_01478 or KJGGLKMO_01652 or KJGGLKMO_02781 or KJGGLKMO_03234 or KJGGLKMO_03649 or KJGGLKMO_04355.
- Adenine [extracellular space] <=> Adenine [periplasm]. Adenine transport via diffusion (extracellular to periplasm), encoded by KJGGLKMO_00599 or KJGGLKMO_00713 or KJGGLKMO_01128 or KJGGLKMO_01478 or KJGGLKMO_01652 or KJGGLKMO_03234 or KJGGLKMO_03649.
- 2-Aminoethylphosphonate [extracellular space] <=> 2-Aminoethylphosphonate [periplasm]. AEP transport via diffusion extracellular to periplasm, encoded by KJGGLKMO_00713 or KJGGLKMO_01478 or KJGGLKMO_01652 or KJGGLKMO_03649.
- Agmatine [extracellular space] <=> Agmatine [periplasm]. Agmatine transport via diffusion (extracellular to periplasm), encoded by KJGGLKMO_00599 or KJGGLKMO_00713 or KJGGLKMO_01128 or KJGGLKMO_01478 or KJGGLKMO_01652 or KJGGLKMO_03234 or KJGGLKMO_03649.
- 2-Oxoglutarate [extracellular space] <=> 2-Oxoglutarate [periplasm]. Alpha-ketoglutarate transport via diffusion (extracellular to periplasm), encoded by KJGGLKMO_00599 or KJGGLKMO_00713 or KJGGLKMO_01128 or KJGGLKMO_01478 or KJGGLKMO_01652 or KJGGLKMO_03234 or KJGGLKMO_03649.
- D-Alanyl-D-alanine [extracellular space] <=> D-Alanyl-D-alanine [periplasm]. D-alanyl-D-alanine (DalaDala) transport via diffusion (extracellular to periplasm), encoded by KJGGLKMO_00599 or KJGGLKMO_00713 or KJGGLKMO_01128 or KJGGLKMO_01478 or KJGGLKMO_01652 or KJGGLKMO_03234 or KJGGLKMO_03649.
- L-Alanine [extracellular space] <=> L-Alanine [periplasm]. L-alanine transport via diffusion (extracellular to periplasm), encoded by KJGGLKMO_00599 or KJGGLKMO_00713 or KJGGLKMO_01128 or KJGGLKMO_01478 or KJGGLKMO_01652 or KJGGLKMO_03234 or KJGGLKMO_03649.
- Allantoin [extracellular space] <=> Allantoin [periplasm]. Allantoin transport via diffusion (extracellular to periplasm), encoded by KJGGLKMO_00599 or KJGGLKMO_00713 or KJGGLKMO_01478 or KJGGLKMO_01652 or KJGGLKMO_03234 or KJGGLKMO_03649.
- D-Allose [extracellular space] <=> D-Allose [periplasm]. Allose transport via diffusion (extracellular to periplasm), encoded by KJGGLKMO_00599 or KJGGLKMO_00713 or KJGGLKMO_01128 or KJGGLKMO_01478 or KJGGLKMO_01652 or KJGGLKMO_03234 or KJGGLKMO_03649.
- AMP [extracellular space] <=> AMP [periplasm]. AMP transport via diffusion (extracellular to periplasm), encoded by KJGGLKMO_00599 or KJGGLKMO_00713 or KJGGLKMO_01128 or KJGGLKMO_01478 or KJGGLKMO_01652 or KJGGLKMO_03234 or KJGGLKMO_03649.
- N-Acetyl-D-glucosamine(anhydrous)N-Acetylmuramic acid [extracellular space] <=> N-Acetyl-D-glucosamine(anhydrous)N-Acetylmuramic acid [periplasm]. GlcNAc-anhMurNAc transport via diffusion (extracellular to periplasm), encoded by KJGGLKMO_00599 or KJGGLKMO_00713 or KJGGLKMO_01128 or KJGGLKMO_01478 or KJGGLKMO_01652 or KJGGLKMO_03234 or KJGGLKMO_03649.
- Arbutin [extracellular space] => Arbutin [periplasm]. Arbutin transport via diffusion (extracellular to periplasm), encoded by KJGGLKMO_00713 or KJGGLKMO_01478 or KJGGLKMO_01652 or KJGGLKMO_03234.
- L-Arabinose [extracellular space] <=> L-Arabinose [periplasm]. L-arabinose transport via diffusion (extracellular to periplasm), encoded by KJGGLKMO_00599 or KJGGLKMO_00713 or KJGGLKMO_01128 or KJGGLKMO_01478 or KJGGLKMO_01652 or KJGGLKMO_03234 or KJGGLKMO_03649.
- L-Arginine [extracellular space] <=> L-Arginine [periplasm]. L-arginine transport via diffusion (extracellular to periplasm), encoded by KJGGLKMO_00599 or KJGGLKMO_00713 or KJGGLKMO_01128 or KJGGLKMO_01478 or KJGGLKMO_01652 or KJGGLKMO_03234 or KJGGLKMO_03649.
- L-Ascorbate [extracellular space] <=> L-Ascorbate [periplasm]. L-ascorbate transport via diffusion (extracellular to periplasm), encoded by KJGGLKMO_00599 or KJGGLKMO_00713 or KJGGLKMO_01128 or KJGGLKMO_01478 or KJGGLKMO_01652 or KJGGLKMO_03234 or KJGGLKMO_03649.
- L-Asparagine [extracellular space] <=> L-Asparagine [periplasm]. L-asparagine transport via diffusion (extracellular to periplasm), encoded by KJGGLKMO_00599 or KJGGLKMO_00713 or KJGGLKMO_01128 or KJGGLKMO_01478 or KJGGLKMO_01652 or KJGGLKMO_03234 or KJGGLKMO_03649.
- Arsenite [extracellular space] <=> Arsenite [periplasm]. Arsenite transport via diffusion (extracellular to periplasm), encoded by KJGGLKMO_00599 or KJGGLKMO_00713 or KJGGLKMO_01128 or KJGGLKMO_01478 or KJGGLKMO_01652 or KJGGLKMO_03234 or KJGGLKMO_03649.
- L-Aspartate [extracellular space] <=> L-Aspartate [periplasm]. L-aspartate transport via diffusion (extracellular to periplasm), encoded by KJGGLKMO_00599 or KJGGLKMO_00713 or KJGGLKMO_01128 or KJGGLKMO_01478 or KJGGLKMO_01652 or KJGGLKMO_03234 or KJGGLKMO_03649.
- Beta-Alanine [extracellular space] <=> Beta-Alanine [periplasm]. Beta-alanine transport via diffusion (extracellular to periplasm), encoded by KJGGLKMO_00599 or KJGGLKMO_00713 or KJGGLKMO_01128 or KJGGLKMO_01478 or KJGGLKMO_01652 or KJGGLKMO_03234 or KJGGLKMO_03649.
- Biotin [extracellular space] <=> Biotin [periplasm]. Biotin transport via diffusion (extracellular to periplasm), encoded by KJGGLKMO_00713 or KJGGLKMO_01478 or KJGGLKMO_01652 or KJGGLKMO_03234.
- Butanesulfonate [extracellular space] <=> Butanesulfonate [periplasm]. Butanesulfonate transport via diffusion (extracellular to periplasm), encoded by KJGGLKMO_00599 or KJGGLKMO_00713 or KJGGLKMO_01128 or KJGGLKMO_01478 or KJGGLKMO_01652 or KJGGLKMO_02781 or KJGGLKMO_03234 or KJGGLKMO_03649 or KJGGLKMO_04355.
- Butyrate (n-C4:0) [extracellular space] <=> Butyrate (n-C4:0) [periplasm]. Butyrate transport via diffusion (extracellular to periplasm), encoded by KJGGLKMO_00599 or KJGGLKMO_00713 or KJGGLKMO_01128 or KJGGLKMO_01478 or KJGGLKMO_01652 or KJGGLKMO_02781 or KJGGLKMO_03234 or KJGGLKMO_03649 or KJGGLKMO_04355.
- Calcium [extracellular space] <=> Calcium [periplasm]. Calcium (Ca+2) transport via diffusion (extracellular to periplasm) (EC 3.6.3.8), encoded by KJGGLKMO_00599 or KJGGLKMO_00713 or KJGGLKMO_01128 or KJGGLKMO_01478 or KJGGLKMO_01652 or KJGGLKMO_02781 or KJGGLKMO_03234 or KJGGLKMO_03649 or KJGGLKMO_04355.
- Cadmium [extracellular space] <=> Cadmium [periplasm]. Cadmium (Cd+2) transport via diffusion (extracellular to periplasm), encoded by KJGGLKMO_00599 or KJGGLKMO_00713 or KJGGLKMO_01128 or KJGGLKMO_01478 or KJGGLKMO_01652 or KJGGLKMO_02781 or KJGGLKMO_03234 or KJGGLKMO_03649 or KJGGLKMO_04355.
- Cys Gly [extracellular space] <=> Cys Gly [periplasm]. L-Cysteinylglycine transport via diffusion (extracellular to periplasm), encoded by KJGGLKMO_00599 or KJGGLKMO_00713 or KJGGLKMO_01128 or KJGGLKMO_01478 or KJGGLKMO_01652 or KJGGLKMO_03234 or KJGGLKMO_03649.
- Choline [extracellular space] <=> Choline [periplasm]. Choline transport via diffusion (extracellular to periplasm), encoded by KJGGLKMO_00599 or KJGGLKMO_00713 or KJGGLKMO_01128 or KJGGLKMO_01478 or KJGGLKMO_01652 or KJGGLKMO_03234 or KJGGLKMO_03649.
- N,N'-diacetylchitobiose [extracellular space] <=> N,N'-diacetylchitobiose [periplasm]. Chitobiose transport via diffusion (extracellular to periplasm), encoded by KJGGLKMO_00713 or KJGGLKMO_01478 or KJGGLKMO_01652 or KJGGLKMO_02989 or KJGGLKMO_03234.
- Citrate [extracellular space] <=> Citrate [periplasm]. Citrate transport via diffusion (extracellular to periplasm), encoded by KJGGLKMO_00599 or KJGGLKMO_00713 or KJGGLKMO_01478 or KJGGLKMO_01652 or KJGGLKMO_03234 or KJGGLKMO_03649.
- Cellobiose [extracellular space] <=> Cellobiose [periplasm]. Cellobiose transport transport via diffusion extracellular to periplasm, encoded by KJGGLKMO_00713 or KJGGLKMO_01478 or KJGGLKMO_01652 or KJGGLKMO_03234.
- Chloride [extracellular space] <=> Chloride [periplasm]. Chloride (Cl-1) transport via diffusion (extracellular to periplasm), encoded by KJGGLKMO_00599 or KJGGLKMO_00713 or KJGGLKMO_01128 or KJGGLKMO_01478 or KJGGLKMO_01652 or KJGGLKMO_02781 or KJGGLKMO_03234 or KJGGLKMO_03649 or KJGGLKMO_04355.
- CMP [extracellular space] <=> CMP [periplasm]. CMP transport via diffusion (extracellular to periplasm), encoded by KJGGLKMO_00599 or KJGGLKMO_00713 or KJGGLKMO_01128 or KJGGLKMO_01478 or KJGGLKMO_01652 or KJGGLKMO_03234 or KJGGLKMO_03649.
- Chloramphenicol [extracellular space] <=> Chloramphenicol [periplasm]. Chloramphenicol transport via diffusion (extracellular to periplasm), encoded by KJGGLKMO_00713 or KJGGLKMO_01478 or KJGGLKMO_01652 or KJGGLKMO_03234.
- CO2 [extracellular space] <=> CO2 [periplasm]. CO2 transport via diffusion (extracellular to periplasm), encoded by KJGGLKMO_00599 or KJGGLKMO_00713 or KJGGLKMO_01128 or KJGGLKMO_01478 or KJGGLKMO_01652 or KJGGLKMO_02781 or KJGGLKMO_03234 or KJGGLKMO_03649 or KJGGLKMO_04355 (can also be spontaneous).
- Co2+ [extracellular space] <=> Co2+ [periplasm]. Cobalt (Co+2) transport via diffusion (extracellular to periplasm), encoded by KJGGLKMO_00599 or KJGGLKMO_00713 or KJGGLKMO_01128 or KJGGLKMO_01478 or KJGGLKMO_01652 or KJGGLKMO_02781 or KJGGLKMO_03234 or KJGGLKMO_03649 or KJGGLKMO_04355.
- L-Carnitine [extracellular space] <=> L-Carnitine [periplasm]. L-carnitine transport via diffusion (extracellular to periplasm), encoded by KJGGLKMO_00599 or KJGGLKMO_00713 or KJGGLKMO_01128 or KJGGLKMO_01478 or KJGGLKMO_01652 or KJGGLKMO_03234 or KJGGLKMO_03649.
- Cytosine [extracellular space] <=> Cytosine [periplasm]. Cytosine transport via diffusion (extracellular to periplasm), encoded by KJGGLKMO_00599 or KJGGLKMO_00713 or KJGGLKMO_01128 or KJGGLKMO_01478 or KJGGLKMO_01652 or KJGGLKMO_03234 or KJGGLKMO_03649.
- Copper [extracellular space] <=> Copper [periplasm]. Copper (Cu+2) transport via diffusion (extracellular to periplasm), encoded by KJGGLKMO_00599 or KJGGLKMO_00713 or KJGGLKMO_01128 or KJGGLKMO_01478 or KJGGLKMO_01652 or KJGGLKMO_02781 or KJGGLKMO_03234 or KJGGLKMO_03649 or KJGGLKMO_04355.
- Cu+ [extracellular space] <=> Cu+ [periplasm]. Copper (Cu+1) transport via diffusion (extracellular to periplasm), encoded by KJGGLKMO_00599 or KJGGLKMO_00713 or KJGGLKMO_01128 or KJGGLKMO_01478 or KJGGLKMO_01652 or KJGGLKMO_02781 or KJGGLKMO_03234 or KJGGLKMO_03649 or KJGGLKMO_04355.
- Hydrogen cyanide [extracellular space] <=> Hydrogen cyanide [periplasm]. Cyanide transport via diffusion (extracellular to periplasm), encoded by KJGGLKMO_00599 or KJGGLKMO_00713 or KJGGLKMO_01128 or KJGGLKMO_01478 or KJGGLKMO_01652 or KJGGLKMO_03234 or KJGGLKMO_03649.
- D-Cysteine [extracellular space] <=> D-Cysteine [periplasm]. D-cysteine transport via diffusion (extracellular to periplasm), encoded by KJGGLKMO_00599 or KJGGLKMO_00713 or KJGGLKMO_01128 or KJGGLKMO_01478 or KJGGLKMO_01652 or KJGGLKMO_03234 or KJGGLKMO_03649.
- L-Cysteine [extracellular space] <=> L-Cysteine [periplasm]. L-cysteine transport via diffusion (extracellular to periplasm), encoded by KJGGLKMO_00599 or KJGGLKMO_00713 or KJGGLKMO_01128 or KJGGLKMO_01478 or KJGGLKMO_01652 or KJGGLKMO_03234 or KJGGLKMO_03649.
- Cytidine [extracellular space] <=> Cytidine [periplasm]. Cytidine transport via diffusion (extracellular to periplasm), encoded by KJGGLKMO_00599 or KJGGLKMO_00713 or KJGGLKMO_01128 or KJGGLKMO_01478 or KJGGLKMO_01652 or KJGGLKMO_03234 or KJGGLKMO_03649.
- D-Alanine [extracellular space] <=> D-Alanine [periplasm]. D-Alanine transport via diffusion (extracellular to periplasm), encoded by KJGGLKMO_00599 or KJGGLKMO_00713 or KJGGLKMO_01128 or KJGGLKMO_01478 or KJGGLKMO_01652 or KJGGLKMO_03234 or KJGGLKMO_03649.
- DAMP [extracellular space] <=> DAMP [periplasm]. DAMP transport via diffusion (extracellular to periplasm), encoded by KJGGLKMO_00599 or KJGGLKMO_00713 or KJGGLKMO_01128 or KJGGLKMO_01478 or KJGGLKMO_01652 or KJGGLKMO_03234 or KJGGLKMO_03649.
- 1,5-Diaminopentane [extracellular space] <=> 1,5-Diaminopentane [periplasm]. 1,5-Diaminopentane transport via diffusion (extracellular to periplasm), encoded by KJGGLKMO_00599 or KJGGLKMO_00713 or KJGGLKMO_01128 or KJGGLKMO_01478 or KJGGLKMO_01652 or KJGGLKMO_03234 or KJGGLKMO_03649.
- D Arabinose [extracellular space] <=> D Arabinose [periplasm]. D-arabinose transport via diffusion (extracellular to periplasm), encoded by KJGGLKMO_00713 or KJGGLKMO_01478 or KJGGLKMO_01652 or KJGGLKMO_03234.
- Decanoate (n-C10:0) [extracellular space] <=> Decanoate (n-C10:0) [periplasm]. Decanoate transport via diffusion (extracellular to periplasm), encoded by KJGGLKMO_00599 or KJGGLKMO_00713 or KJGGLKMO_01128 or KJGGLKMO_01478 or KJGGLKMO_01652 or KJGGLKMO_03234 or KJGGLKMO_03649.
- DCMP [extracellular space] <=> DCMP [periplasm]. DCMP transport via diffusion (extracellular to periplasm), encoded by KJGGLKMO_00599 or KJGGLKMO_00713 or KJGGLKMO_01128 or KJGGLKMO_01478 or KJGGLKMO_01652 or KJGGLKMO_03234 or KJGGLKMO_03649.
- 2-Dehydro-3-deoxy-D-gluconate [extracellular space] <=> 2-Dehydro-3-deoxy-D-gluconate [periplasm]. 2-dehydro-3-deoxy-D-gluconate transport via diffusion (extracellular to periplasm), encoded by KJGGLKMO_00599 or KJGGLKMO_00713 or KJGGLKMO_01128 or KJGGLKMO_01478 or KJGGLKMO_01652 or KJGGLKMO_03234 or KJGGLKMO_03649.
- DGMP [extracellular space] <=> DGMP [periplasm]. DGMP transport via diffusion (extracellular to periplasm), encoded by KJGGLKMO_00599 or KJGGLKMO_00713 or KJGGLKMO_01128 or KJGGLKMO_01478 or KJGGLKMO_01652 or KJGGLKMO_03234 or KJGGLKMO_03649.
- Deoxyguanosine [extracellular space] <=> Deoxyguanosine [periplasm]. Deoxyguanosine transport via diffusion (extracellular to periplasm), encoded by KJGGLKMO_00599 or KJGGLKMO_00713 or KJGGLKMO_01128 or KJGGLKMO_01478 or KJGGLKMO_01652 or KJGGLKMO_03234 or KJGGLKMO_03649.
- Dihydroxyacetone [extracellular space] <=> Dihydroxyacetone [periplasm]. Dihydroxyacetone transport via diffusion (extracellular to periplasm), encoded by KJGGLKMO_00599 or KJGGLKMO_00713 or KJGGLKMO_01128 or KJGGLKMO_01478 or KJGGLKMO_01652 or KJGGLKMO_03234 or KJGGLKMO_03649.
- DIMP C10H12N4O7P [extracellular space] <=> DIMP C10H12N4O7P [periplasm]. DIMP transport via diffusion (extracellular to periplasm), encoded by KJGGLKMO_00599 or KJGGLKMO_00713 or KJGGLKMO_01128 or KJGGLKMO_01478 or KJGGLKMO_01652 or KJGGLKMO_03234 or KJGGLKMO_03649.
- Deoxyinosine [extracellular space] <=> Deoxyinosine [periplasm]. Deoxyinosine transport via diffusion (extracellular to periplasm), encoded by KJGGLKMO_00599 or KJGGLKMO_00713 or KJGGLKMO_01128 or KJGGLKMO_01478 or KJGGLKMO_01652 or KJGGLKMO_03234 or KJGGLKMO_03649.
- Dimethyl sulfoxide [extracellular space] <=> Dimethyl sulfoxide [periplasm]. Dimethyl sulfoxide transport via diffusion (extracellular to periplasm), encoded by KJGGLKMO_00599 or KJGGLKMO_00713 or KJGGLKMO_01128 or KJGGLKMO_01478 or KJGGLKMO_01652 or KJGGLKMO_03234 or KJGGLKMO_03649.
- Dimethyl sulfide [extracellular space] <=> Dimethyl sulfide [periplasm]. Dimethyl sulfide transport via diffusion (extracellular to periplasm), encoded by KJGGLKMO_00599 or KJGGLKMO_00713 or KJGGLKMO_01128 or KJGGLKMO_01478 or KJGGLKMO_01652 or KJGGLKMO_03234 or KJGGLKMO_03649.
- Dopamine [extracellular space] <=> Dopamine [periplasm]. Dopamine transport via diffusion (extracellular to periplasm), encoded by KJGGLKMO_00599 or KJGGLKMO_00713 or KJGGLKMO_01128 or KJGGLKMO_01478 or KJGGLKMO_01652 or KJGGLKMO_03234 or KJGGLKMO_03649.
- Doxorubicin [extracellular space] <=> Doxorubicin [periplasm]. Doxorubicin transport via diffusion (extracellular to periplasm), encoded by KJGGLKMO_00713 or KJGGLKMO_01478 or KJGGLKMO_01652 or KJGGLKMO_03234.
- Deoxyribose [extracellular space] <=> Deoxyribose [periplasm]. Deoxyribose transport via diffusion extracellular to periplasm, encoded by KJGGLKMO_00713 or KJGGLKMO_01478 or KJGGLKMO_01652 or KJGGLKMO_03649.
- D-Serine [extracellular space] <=> D-Serine [periplasm]. D-serine transport via diffusion (extracellular to periplasm), encoded by KJGGLKMO_00599 or KJGGLKMO_00713 or KJGGLKMO_01128 or KJGGLKMO_01478 or KJGGLKMO_01652 or KJGGLKMO_03234 or KJGGLKMO_03649.
- DTMP [extracellular space] <=> DTMP [periplasm]. DTMP transport via diffusion (extracellular to periplasm), encoded by KJGGLKMO_00599 or KJGGLKMO_00713 or KJGGLKMO_01128 or KJGGLKMO_01478 or KJGGLKMO_01652 or KJGGLKMO_03234 or KJGGLKMO_03649.
- DUMP [extracellular space] <=> DUMP [periplasm]. DUMP transport via diffusion (extracellular to periplasm), encoded by KJGGLKMO_00599 or KJGGLKMO_00713 or KJGGLKMO_01128 or KJGGLKMO_01478 or KJGGLKMO_01652 or KJGGLKMO_03234 or KJGGLKMO_03649.
- D-Lactate [extracellular space] <=> D-Lactate [periplasm]. D-lactate transport via diffusion (extracellular to periplasm), encoded by KJGGLKMO_00599 or KJGGLKMO_00713 or KJGGLKMO_01128 or KJGGLKMO_01478 or KJGGLKMO_01652 or KJGGLKMO_03234 or KJGGLKMO_03649.
- Ethanolamine [extracellular space] <=> Ethanolamine [periplasm]. Ethanolamine transport via diffusion (extracellular), encoded by KJGGLKMO_00599 or KJGGLKMO_00713 or KJGGLKMO_01128 or KJGGLKMO_01478 or KJGGLKMO_01652 or KJGGLKMO_03234 or KJGGLKMO_03649.
- Ethanesulfonate [extracellular space] <=> Ethanesulfonate [periplasm]. Ethanesulfonate transport via diffusion (extracellular to periplasm), encoded by KJGGLKMO_00599 or KJGGLKMO_00713 or KJGGLKMO_01128 or KJGGLKMO_01478 or KJGGLKMO_01652 or KJGGLKMO_02781 or KJGGLKMO_03234 or KJGGLKMO_03649 or KJGGLKMO_04355.
- Ethanol [extracellular space] <=> Ethanol [periplasm]. Ethanol transport via diffusion (extracellular to periplasm), encoded by KJGGLKMO_00599 or KJGGLKMO_00713 or KJGGLKMO_01128 or KJGGLKMO_01478 or KJGGLKMO_01652 or KJGGLKMO_02781 or KJGGLKMO_03234 or KJGGLKMO_03649 or KJGGLKMO_04355.
- D-Fructose 6-phosphate [extracellular space] <=> D-Fructose 6-phosphate [periplasm]. Fructose 6-phosphate transport via diffusion (extracellular to periplasm), encoded by KJGGLKMO_00599 or KJGGLKMO_00713 or KJGGLKMO_01128 or KJGGLKMO_01478 or KJGGLKMO_01652 or KJGGLKMO_03234 or KJGGLKMO_03649.
- Formaldehyde [extracellular space] <=> Formaldehyde [periplasm]. Formaldehyde transport via diffusion (extracellular to periplasm), encoded by KJGGLKMO_00599 or KJGGLKMO_00713 or KJGGLKMO_01128 or KJGGLKMO_01478 or KJGGLKMO_01652 or KJGGLKMO_03234 or KJGGLKMO_03649.
- Fe2+ [extracellular space] <=> Fe2+ [periplasm]. Iron (II) transport via diffusion (extracellular to periplasm), encoded by KJGGLKMO_00599 or KJGGLKMO_00713 or KJGGLKMO_01128 or KJGGLKMO_01478 or KJGGLKMO_01652 or KJGGLKMO_02781 or KJGGLKMO_03234 or KJGGLKMO_03649 or KJGGLKMO_03957 or KJGGLKMO_04355.
- Iron (Fe3+) [extracellular space] <=> Iron (Fe3+) [periplasm]. Iron (III) transport via diffusion (extracellular to periplasm), encoded by KJGGLKMO_00599 or KJGGLKMO_00713 or KJGGLKMO_01128 or KJGGLKMO_01478 or KJGGLKMO_01652 or KJGGLKMO_02781 or KJGGLKMO_03234 or KJGGLKMO_03649 or KJGGLKMO_04355.
- Formamide [extracellular space] <=> Formamide [periplasm]. Formamide transport via diffusion extracellular to periplasm, encoded by KJGGLKMO_00713 or KJGGLKMO_01478 or KJGGLKMO_01652 or KJGGLKMO_03649.
- Formate [extracellular space] <=> Formate [periplasm]. Formate transport via diffusion (extracellular to periplasm), encoded by KJGGLKMO_00599 or KJGGLKMO_00713 or KJGGLKMO_01128 or KJGGLKMO_01478 or KJGGLKMO_01652 or KJGGLKMO_02781 or KJGGLKMO_03234 or KJGGLKMO_03649 or KJGGLKMO_04355.
- Fructoselysine [extracellular space] <=> Fructoselysine [periplasm]. Fructoselysine transporter via diffusion (extracellular), encoded by KJGGLKMO_00599 or KJGGLKMO_00713 or KJGGLKMO_01128 or KJGGLKMO_01478 or KJGGLKMO_01652 or KJGGLKMO_03234 or KJGGLKMO_03649.
- D-Fructuronate [extracellular space] <=> D-Fructuronate [periplasm]. D-fructuronate transport via diffusion (extracellular), encoded by KJGGLKMO_00599 or KJGGLKMO_00713 or KJGGLKMO_01128 or KJGGLKMO_01478 or KJGGLKMO_01652 or KJGGLKMO_03234 or KJGGLKMO_03649.
- D-Fructose [extracellular space] <=> D-Fructose [periplasm]. D-fructose transport via diffusion (extracellular to periplasm), encoded by KJGGLKMO_00599 or KJGGLKMO_00713 or KJGGLKMO_01128 or KJGGLKMO_01478 or KJGGLKMO_01652 or KJGGLKMO_03234 or KJGGLKMO_03649.
- L-Fucose [extracellular space] <=> L-Fucose [periplasm]. L-fucose transport via diffusion (extracellular to periplasm), encoded by KJGGLKMO_00599 or KJGGLKMO_00713 or KJGGLKMO_01128 or KJGGLKMO_01478 or KJGGLKMO_01652 or KJGGLKMO_03234 or KJGGLKMO_03649.
- Fumarate [extracellular space] <=> Fumarate [periplasm]. Fumarate transport via diffusion (extracellular to periplasm), encoded by KJGGLKMO_00599 or KJGGLKMO_00713 or KJGGLKMO_01128 or KJGGLKMO_01478 or KJGGLKMO_01652 or KJGGLKMO_03234 or KJGGLKMO_03649.
- Fusidic acid [extracellular space] <=> Fusidic acid [periplasm]. Fusidic acid transport via diffusion (extracellular to periplasm), encoded by KJGGLKMO_00713 or KJGGLKMO_01478 or KJGGLKMO_01652 or KJGGLKMO_03234.
- D-Glucose 1-phosphate [extracellular space] <=> D-Glucose 1-phosphate [periplasm]. D-glucose 1-phosphate transport via diffusion, encoded by KJGGLKMO_00599 or KJGGLKMO_00713 or KJGGLKMO_01128 or KJGGLKMO_01478 or KJGGLKMO_01652 or KJGGLKMO_03234 or KJGGLKMO_03649.
- Sn-Glycero-3-phosphocholine [extracellular space] <=> Sn-Glycero-3-phosphocholine [periplasm]. Glycero-3-phosphocholine transport via diffusion (extracellular to periplasm), encoded by KJGGLKMO_00599 or KJGGLKMO_00713 or KJGGLKMO_01128 or KJGGLKMO_01478 or KJGGLKMO_01652 or KJGGLKMO_03234 or KJGGLKMO_03649.
- Sn-Glycero-3-phosphoethanolamine [extracellular space] <=> Sn-Glycero-3-phosphoethanolamine [periplasm]. Glycero-3-phosphoethanolamine transport via diffusion (extracellular to periplasm), encoded by KJGGLKMO_00599 or KJGGLKMO_00713 or KJGGLKMO_01128 or KJGGLKMO_01478 or KJGGLKMO_01652 or KJGGLKMO_03234 or KJGGLKMO_03649.
- Glycerophosphoglycerol [extracellular space] <=> Glycerophosphoglycerol [periplasm]. Glycerophoglycerol transport via diffusion (extracellular to periplasm), encoded by KJGGLKMO_00599 or KJGGLKMO_00713 or KJGGLKMO_01128 or KJGGLKMO_01478 or KJGGLKMO_01652 or KJGGLKMO_03234 or KJGGLKMO_03649.
- Sn-Glycero-3-phospho-1-inositol [extracellular space] <=> Sn-Glycero-3-phospho-1-inositol [periplasm]. Glycero-3-phospho-1-inositol transport via diffusion (extracellular to periplasm), encoded by KJGGLKMO_00599 or KJGGLKMO_00713 or KJGGLKMO_01128 or KJGGLKMO_01478 or KJGGLKMO_01652 or KJGGLKMO_03234 or KJGGLKMO_03649.
- Glycerophosphoserine [extracellular space] <=> Glycerophosphoserine [periplasm]. Glycerophosphserine transport via diffusion (extracellular to periplasm), encoded by KJGGLKMO_00599 or KJGGLKMO_00713 or KJGGLKMO_01128 or KJGGLKMO_01478 or KJGGLKMO_01652 or KJGGLKMO_03234 or KJGGLKMO_03649.
- D-Glucose 6-phosphate [extracellular space] <=> D-Glucose 6-phosphate [periplasm]. Glucose 6-phosphate transport via diffusion (extracellular to periplasm), encoded by KJGGLKMO_00599 or KJGGLKMO_00713 or KJGGLKMO_01128 or KJGGLKMO_01478 or KJGGLKMO_01652 or KJGGLKMO_03234 or KJGGLKMO_03649.
- Alpha-D-Galactose 1-phosphate [extracellular space] <=> Alpha-D-Galactose 1-phosphate [periplasm]. D-galactose 1-phosphate transport via diffusion (extracellular to periplasm), encoded by KJGGLKMO_00599 or KJGGLKMO_00713 or KJGGLKMO_01128 or KJGGLKMO_01478 or KJGGLKMO_01652 or KJGGLKMO_03234 or KJGGLKMO_03649.
- D Galactosamine C6H13NO5 [extracellular space] <=> D Galactosamine C6H13NO5 [periplasm]. D Galactosamine transport transport via diffusion extracellular to periplasm, encoded by KJGGLKMO_00713 or KJGGLKMO_01478 or KJGGLKMO_01652 or KJGGLKMO_03234.
- Beta D-Galactose [extracellular space] <=> Beta D-Galactose [periplasm]. Beta D-galactose transport via diffusion (extracellular to periplasm), encoded by KJGGLKMO_00599 or KJGGLKMO_00713 or KJGGLKMO_01128 or KJGGLKMO_01478 or KJGGLKMO_01652 or KJGGLKMO_03234 or KJGGLKMO_03649.
- L-Galactonate [extracellular space] <=> L-Galactonate [periplasm]. L-galactonate transport via diffusion (extracellular to periplasm), encoded by KJGGLKMO_00599 or KJGGLKMO_00713 or KJGGLKMO_01128 or KJGGLKMO_01478 or KJGGLKMO_01652 or KJGGLKMO_03234 or KJGGLKMO_03649.
- D-Galactonate [extracellular space] <=> D-Galactonate [periplasm]. D-galactonate transport via diffusion (extracellular to periplasm), encoded by KJGGLKMO_00599 or KJGGLKMO_00713 or KJGGLKMO_01128 or KJGGLKMO_01478 or KJGGLKMO_01652 or KJGGLKMO_03234 or KJGGLKMO_03649.
- D-Galactarate [extracellular space] <=> D-Galactarate [periplasm]. D-galactarte transport via diffusion (extracellular to periplasm), encoded by KJGGLKMO_00599 or KJGGLKMO_00713 or KJGGLKMO_01128 or KJGGLKMO_01478 or KJGGLKMO_01652 or KJGGLKMO_03234 or KJGGLKMO_03649.
- Galactitol [extracellular space] <=> Galactitol [periplasm]. Galactitol transport via diffusion (extracellular to periplasm), encoded by KJGGLKMO_00599 or KJGGLKMO_00713 or KJGGLKMO_01128 or KJGGLKMO_01478 or KJGGLKMO_01652 or KJGGLKMO_03234 or KJGGLKMO_03649.
- D-Galacturonate [extracellular space] <=> D-Galacturonate [periplasm]. D-galacturonate transport via diffusion (extracellular to periplasm), encoded by KJGGLKMO_00599 or KJGGLKMO_00713 or KJGGLKMO_01128 or KJGGLKMO_01478 or KJGGLKMO_01652 or KJGGLKMO_02781 or KJGGLKMO_03234 or KJGGLKMO_03649 or KJGGLKMO_04355.
- D-Galactose [extracellular space] <=> D-Galactose [periplasm]. D-galactose transport via diffusion (extracellular to periplasm), encoded by KJGGLKMO_00599 or KJGGLKMO_00713 or KJGGLKMO_01128 or KJGGLKMO_01478 or KJGGLKMO_01652 or KJGGLKMO_03234 or KJGGLKMO_03649.
- D-Glucosamine 6-phosphate [extracellular space] <=> D-Glucosamine 6-phosphate [periplasm]. D-glucosamine 6-phosphate transport via diffusion (extracellular to periplasm), encoded by KJGGLKMO_00599 or KJGGLKMO_00713 or KJGGLKMO_01128 or KJGGLKMO_01478 or KJGGLKMO_01652 or KJGGLKMO_03234 or KJGGLKMO_03649.
- D-Glucosamine [extracellular space] <=> D-Glucosamine [periplasm]. D-glucosamine transport via diffusion (extracellular to periplasm), encoded by KJGGLKMO_00599 or KJGGLKMO_00713 or KJGGLKMO_01128 or KJGGLKMO_01478 or KJGGLKMO_01652 or KJGGLKMO_03234 or KJGGLKMO_03649.
- Gamma-butyrobetaine [extracellular space] <=> Gamma-butyrobetaine [periplasm]. Gamma-butyrobetaine transport via diffusion (extracellular to periplasm), encoded by KJGGLKMO_00599 or KJGGLKMO_00713 or KJGGLKMO_01478 or KJGGLKMO_01652 or KJGGLKMO_03234 or KJGGLKMO_03649.
- GDP [extracellular space] <=> GDP [periplasm]. GDP transport via diffusion (extracellular to periplasm), encoded by KJGGLKMO_00599 or KJGGLKMO_00713 or KJGGLKMO_01128 or KJGGLKMO_01478 or KJGGLKMO_01652 or KJGGLKMO_03234 or KJGGLKMO_03649.
- D-Gluconate [extracellular space] <=> D-Gluconate [periplasm]. D-gluconate transport via diffusion (extracellular to periplasm), encoded by KJGGLKMO_00599 or KJGGLKMO_00713 or KJGGLKMO_01128 or KJGGLKMO_01478 or KJGGLKMO_01652 or KJGGLKMO_03234 or KJGGLKMO_03649.
- D-Glucarate [extracellular space] <=> D-Glucarate [periplasm]. D-glucarate transport via diffusion (extracellular to periplasm), encoded by KJGGLKMO_00599 or KJGGLKMO_00713 or KJGGLKMO_01128 or KJGGLKMO_01478 or KJGGLKMO_01652 or KJGGLKMO_03234 or KJGGLKMO_03649.
- D-Glucuronate 1-phosphate [extracellular space] <=> D-Glucuronate 1-phosphate [periplasm]. D-glucuronate 1-phosphate transport via diffusion (extracellular to periplasm), encoded by KJGGLKMO_00599 or KJGGLKMO_00713 or KJGGLKMO_01128 or KJGGLKMO_01478 or KJGGLKMO_01652 or KJGGLKMO_03234 or KJGGLKMO_03649.
- D-Glucuronate [extracellular space] <=> D-Glucuronate [periplasm]. D-glucuronat transport via diffusion (extracellular to periplasm), encoded by KJGGLKMO_00599 or KJGGLKMO_00713 or KJGGLKMO_01128 or KJGGLKMO_01478 or KJGGLKMO_01652 or KJGGLKMO_02781 or KJGGLKMO_03234 or KJGGLKMO_03649 or KJGGLKMO_04355.
- D-Glucose [extracellular space] <=> D-Glucose [periplasm]. Glucose transport via diffusion (extracellular to periplasm), encoded by KJGGLKMO_00713 or KJGGLKMO_01478 or KJGGLKMO_01652 or KJGGLKMO_03234.
- L-Glutamine [extracellular space] <=> L-Glutamine [periplasm]. L-glutamine transport via diffusion (extracellular to periplasm), encoded by KJGGLKMO_00599 or KJGGLKMO_00713 or KJGGLKMO_01128 or KJGGLKMO_01478 or KJGGLKMO_01652 or KJGGLKMO_03234 or KJGGLKMO_03649.
- L-Glutamate [extracellular space] <=> L-Glutamate [periplasm]. L-glutamate transport via diffusion (extracellular to periplasm), encoded by KJGGLKMO_00599 or KJGGLKMO_00713 or KJGGLKMO_01128 or KJGGLKMO_01478 or KJGGLKMO_01652 or KJGGLKMO_03234 or KJGGLKMO_03649.
- D-Glyceraldehyde [extracellular space] <=> D-Glyceraldehyde [periplasm]. Glyceraldehyde transport via diffusion (extracellular to periplasm), encoded by KJGGLKMO_00599 or KJGGLKMO_00713 or KJGGLKMO_01128 or KJGGLKMO_01478 or KJGGLKMO_01652 or KJGGLKMO_03234 or KJGGLKMO_03649.

Subsystem: Transport, Outer Membrane Porin